One subsystem of Mus musculus (SchroederLabWSU/ecMMU1868-TPS), a genome-scale metabolic model of Mus musculus: 1421 reactions and 65 genes (part 7 of 12).

672. Oxidation of simvastatin to 6-exomethylene lactone form
   Proton [endoplasmic_reticulum] + Nicotinamide Adenine Dinucleotide Phosphate - Reduced [endoplasmic_reticulum] + Oxygen [endoplasmic_reticulum] + 0.304686 prot_Q3UEN8 [cytoplasm] + simvastatin lactone form [endoplasmic_reticulum] -> 6'-exomethylene-simvastatin-lactone form [endoplasmic_reticulum] + 2 Water [endoplasmic_reticulum] + Nicotinamide Adenine Dinucleotide Phosphate [endoplasmic_reticulum]
   Genes: Cyp3a11

673. Oxidation of simvastatin to 6-exomethylene lactone form
   Proton [endoplasmic_reticulum] + Nicotinamide Adenine Dinucleotide Phosphate - Reduced [endoplasmic_reticulum] + Oxygen [endoplasmic_reticulum] + 0.228801 prot_A0A0G2JE14 [cytoplasm] + simvastatin lactone form [endoplasmic_reticulum] -> 6'-exomethylene-simvastatin-lactone form [endoplasmic_reticulum] + 2 Water [endoplasmic_reticulum] + Nicotinamide Adenine Dinucleotide Phosphate [endoplasmic_reticulum]
   Genes: Cyp3a59

674. Oxidation of simvastatin to 6-exomethylene lactone form
   Proton [endoplasmic_reticulum] + Nicotinamide Adenine Dinucleotide Phosphate - Reduced [endoplasmic_reticulum] + Oxygen [endoplasmic_reticulum] + 1.23229 prot_D3YYZ0 [cytoplasm] + simvastatin lactone form [endoplasmic_reticulum] -> 6'-exomethylene-simvastatin-lactone form [endoplasmic_reticulum] + 2 Water [endoplasmic_reticulum] + Nicotinamide Adenine Dinucleotide Phosphate [endoplasmic_reticulum]
   Genes: Cyp3a57

675. Oxidation of simvastatin to 6-exomethylene lactone form
   Proton [endoplasmic_reticulum] + Nicotinamide Adenine Dinucleotide Phosphate - Reduced [endoplasmic_reticulum] + Oxygen [endoplasmic_reticulum] + 0.224103 prot_Q9JMA7 [cytoplasm] + simvastatin lactone form [endoplasmic_reticulum] -> 6'-exomethylene-simvastatin-lactone form [endoplasmic_reticulum] + 2 Water [endoplasmic_reticulum] + Nicotinamide Adenine Dinucleotide Phosphate [endoplasmic_reticulum]
   Genes: Cyp3a41b

676. Oxidation of simvastatin to 6-exomethylene lactone form
   Proton [endoplasmic_reticulum] + Nicotinamide Adenine Dinucleotide Phosphate - Reduced [endoplasmic_reticulum] + Oxygen [endoplasmic_reticulum] + 0.131597 prot_Q9JMA7 [cytoplasm] + simvastatin lactone form [endoplasmic_reticulum] -> 6'-exomethylene-simvastatin-lactone form [endoplasmic_reticulum] + 2 Water [endoplasmic_reticulum] + Nicotinamide Adenine Dinucleotide Phosphate [endoplasmic_reticulum]
   Genes: Cyp3a41a

677. SMVitr (reversible)
   simvastatin lactone form [endoplasmic_reticulum] -> simvastatin lactone form [cytoplasm]

678. Efflux of simvastatin by P-gp from the enterocytes into lumen
   Adenosine Triphosphate [cytoplasm] + Water [cytoplasm] + 0.670853 prot_A0A0G2JF49 [cytoplasm] + simvastatin lactone form [cytoplasm] -> Adenosine Diphosphate [cytoplasm] + Proton [cytoplasm] + Orthophosphate [cytoplasm] + simvastatin lactone form [extracellular]
   Genes: Abcb1b

679. Uptake of simvastatin by enterocytes
   simvastatin lactone form [extracellular] -> simvastatin lactone form [cytoplasm]

680. Uptake of simvastatin by enterocytes (reversible)
   simvastatin lactone form [cytoplasm] -> simvastatin lactone form [extracellular]

681. Glucuronidation of the open acid form of simvastatin
   0.0116487 prot_Q63886 [cytoplasm] + simvastatin dihydroxy acid form [endoplasmic_reticulum] + Uridine-5'-Diphosphate-Glucuronate [endoplasmic_reticulum] -> simvastatin-acyl-glucuronide [endoplasmic_reticulum] + Uridine Diphosphate [endoplasmic_reticulum]
   Genes: Ugt1a1

682. Beta-glucuronidation of simvastatin-acyl-glucuronide to simvastatin dihydroxy acid form
   Water [endoplasmic_reticulum] + 0.103049 prot_P12265 [cytoplasm] + simvastatin-acyl-glucuronide [endoplasmic_reticulum] -> D-Glucuronate [endoplasmic_reticulum] + Proton [endoplasmic_reticulum] + simvastatin dihydroxy acid form [endoplasmic_reticulum]
   Genes: Gusb

683. Glucuronidation of the open acid form of simvastatin
   0.0116948 prot_P70691 [cytoplasm] + simvastatin dihydroxy acid form [endoplasmic_reticulum] + Uridine-5'-Diphosphate-Glucuronate [endoplasmic_reticulum] -> simvastatin-acyl-glucuronide [endoplasmic_reticulum] + Uridine Diphosphate [endoplasmic_reticulum]
   Genes: Ugt1a2

684. Spontaneous conversion of glucuronide to lactone form of simvastatin
   0.910841 prot_standard [cytoplasm] + simvastatin-acyl-glucuronide [endoplasmic_reticulum] -> D-Glucuronate [endoplasmic_reticulum] + simvastatin lactone form [endoplasmic_reticulum]

685. Efflux of rosuvastatin by BCRP from the enterocytes into lumen
   Adenosine Triphosphate [cytoplasm] + Water [cytoplasm] + 1.23715 prot_A0A0N4SWA2 [cytoplasm] + rosuvastatin [cytoplasm] -> Adenosine Diphosphate [cytoplasm] + Proton [cytoplasm] + Orthophosphate [cytoplasm] + rosuvastatin [extracellular]
   Genes: Abcg2

686. Exit of rosuvastatin into hepatic vein (reversible)
   rosuvastatin [extracellular] -> rosuvastatin [cytoplasm]

687. RSVitr
   rosuvastatin [cytoplasm] -> rosuvastatin [endoplasmic_reticulum]

688. Glucuronidation of rosuvastatin in hepatocytes
   0.910841 prot_standard [cytoplasm] + rosuvastatin [endoplasmic_reticulum] + 2 Uridine-5'-Diphosphate-Glucuronate [endoplasmic_reticulum] -> rosuvastatin-glucuronide [endoplasmic_reticulum] + 2 Uridine Diphosphate [endoplasmic_reticulum]

689. Spontaneous conversion to rosuvastatin-5S-lactone in hepatocytes
   0.910841 prot_standard [cytoplasm] + rosuvastatin-glucuronide [endoplasmic_reticulum] -> 2 D-Glucuronate [endoplasmic_reticulum] + rosuvastatin-5S-lactone [endoplasmic_reticulum]

690. RSVLACitr (reversible)
   rosuvastatin-5S-lactone [endoplasmic_reticulum] -> rosuvastatin-5S-lactone [cytoplasm]

691. RSVLACitr
   rosuvastatin-5S-lactone [cytoplasm] -> rosuvastatin-5S-lactone [endoplasmic_reticulum]

692. Efflux of rosuvastatin-5S-lactone into bile
   Adenosine Triphosphate [cytoplasm] + Water [cytoplasm] + 0.694844 prot_A0A0N4SWA2 [cytoplasm] + rosuvastatin-5S-lactone [cytoplasm] -> Adenosine Diphosphate [cytoplasm] + Proton [cytoplasm] + Orthophosphate [cytoplasm] + rosuvastatin-5S-lactone [extracellular]
   Genes: Abcg2

693. Conversion of lactone to open acid form of rosuvastatin
   2 Water + 1.55739 prot_Q99JS7 + rosuvastatin-5S-lactone -> 2 Proton + rosuvastatin  (cytoplasm)
   Genes: Pon3

694. Exit of rosuvastatin into hepatic vein
   rosuvastatin [cytoplasm] -> rosuvastatin [extracellular]

695. Beta-glucuronidase of rosuvastatin-glucuronide in hepatocytes
   2 Water [endoplasmic_reticulum] + 0.910841 prot_standard [cytoplasm] + rosuvastatin-glucuronide [endoplasmic_reticulum] -> 2 D-Glucuronate [endoplasmic_reticulum] + 2 Proton [endoplasmic_reticulum] + rosuvastatin [endoplasmic_reticulum]

696. RSVitr (reversible)
   rosuvastatin [endoplasmic_reticulum] -> rosuvastatin [cytoplasm]

697. Isomerization of pravastatin to 3-alpha-iso-pravastatin in hepatocytes
   0.910841 prot_standard + pravastatin -> 3-alpha-iso-pravastatin  (cytoplasm)

698. Isomerization of pravastatin to 6-epi-pravastatin in hepatocytes
   0.910841 prot_standard + pravastatin -> 6-epipravastatin  (cytoplasm)

699. Pravastatin efflux into lumen for excretion into feces
   Adenosine Triphosphate [cytoplasm] + Water [cytoplasm] + 8.18952 prot_Q9JL42 [cytoplasm] + pravastatin [cytoplasm] -> Adenosine Diphosphate [cytoplasm] + Proton [cytoplasm] + Orthophosphate [cytoplasm] + pravastatin [extracellular]
   Genes: Abcc2

700. Uptake of pravastatin by enterocytes via proton coupled mechanism
   Proton [extracellular] + pravastatin [extracellular] -> Proton [cytoplasm] + pravastatin [cytoplasm]

701. Pravastatin efflux into lumen for excretion into feces
   Adenosine Triphosphate [cytoplasm] + Water [cytoplasm] + 3.24758 prot_A0A0N4SWA2 [cytoplasm] + pravastatin [cytoplasm] -> Adenosine Diphosphate [cytoplasm] + Proton [cytoplasm] + Orthophosphate [cytoplasm] + pravastatin [extracellular]
   Genes: Abcg2

702. Pravastatin exit into portal blood (reversible)
   pravastatin [extracellular] -> pravastatin [cytoplasm]

703. Uptake of pravastatin by enterocytes via proton coupled mechanism (reversible)
   Proton [cytoplasm] + pravastatin [cytoplasm] -> Proton [extracellular] + pravastatin [extracellular]

704. PVSitr
   pravastatin [cytoplasm] -> pravastatin [endoplasmic_reticulum]

705. Conversion of pravastatin to 3-alpha-5-beta-dihydroxy pravastatin in entercoytes
   Proton [endoplasmic_reticulum] + 2 Nicotinamide Adenine Dinucleotide Phosphate - Reduced [endoplasmic_reticulum] + 2 Oxygen [endoplasmic_reticulum] + 0.13059 prot_D3Z707 [cytoplasm] + pravastatin [endoplasmic_reticulum] -> 3'-alpha,5'beta-dihydroxy-pravastatin / 3'-alpha5'beta6'beta-trihydroxy pravastatin [endoplasmic_reticulum] + 2 Water [endoplasmic_reticulum] + 2 Nicotinamide Adenine Dinucleotide Phosphate [endoplasmic_reticulum]
   Genes: Cyp3a25

706. Conversion of pravastatin to 3-alpha-5-beta-dihydroxy pravastatin in entercoytes
   Proton [endoplasmic_reticulum] + 2 Nicotinamide Adenine Dinucleotide Phosphate - Reduced [endoplasmic_reticulum] + 2 Oxygen [endoplasmic_reticulum] + 0.526455 prot_Q3UW87 [cytoplasm] + pravastatin [endoplasmic_reticulum] -> 3'-alpha,5'beta-dihydroxy-pravastatin / 3'-alpha5'beta6'beta-trihydroxy pravastatin [endoplasmic_reticulum] + 2 Water [endoplasmic_reticulum] + 2 Nicotinamide Adenine Dinucleotide Phosphate [endoplasmic_reticulum]
   Genes: Cyp3a13

707. Conversion of pravastatin to 3-alpha-5-beta-dihydroxy pravastatin in entercoytes
   Proton [endoplasmic_reticulum] + 2 Nicotinamide Adenine Dinucleotide Phosphate - Reduced [endoplasmic_reticulum] + 2 Oxygen [endoplasmic_reticulum] + 0.357375 prot_Q2KHL4 [cytoplasm] + pravastatin [endoplasmic_reticulum] -> 3'-alpha,5'beta-dihydroxy-pravastatin / 3'-alpha5'beta6'beta-trihydroxy pravastatin [endoplasmic_reticulum] + 2 Water [endoplasmic_reticulum] + 2 Nicotinamide Adenine Dinucleotide Phosphate [endoplasmic_reticulum]
   Genes: Cyp3a16

708. Conversion of pravastatin to 3-alpha-5-beta-dihydroxy pravastatin in entercoytes
   Proton [endoplasmic_reticulum] + 2 Nicotinamide Adenine Dinucleotide Phosphate - Reduced [endoplasmic_reticulum] + 2 Oxygen [endoplasmic_reticulum] + 3.34191 prot_Q9EQW4 [cytoplasm] + pravastatin [endoplasmic_reticulum] -> 3'-alpha,5'beta-dihydroxy-pravastatin / 3'-alpha5'beta6'beta-trihydroxy pravastatin [endoplasmic_reticulum] + 2 Water [endoplasmic_reticulum] + 2 Nicotinamide Adenine Dinucleotide Phosphate [endoplasmic_reticulum]
   Genes: Cyp3a44

709. Conversion of pravastatin to 3-alpha-5-beta-dihydroxy pravastatin in entercoytes
   Proton [endoplasmic_reticulum] + 2 Nicotinamide Adenine Dinucleotide Phosphate - Reduced [endoplasmic_reticulum] + 2 Oxygen [endoplasmic_reticulum] + 0.304686 prot_Q3UEN8 [cytoplasm] + pravastatin [endoplasmic_reticulum] -> 3'-alpha,5'beta-dihydroxy-pravastatin / 3'-alpha5'beta6'beta-trihydroxy pravastatin [endoplasmic_reticulum] + 2 Water [endoplasmic_reticulum] + 2 Nicotinamide Adenine Dinucleotide Phosphate [endoplasmic_reticulum]
   Genes: Cyp3a11

710. Conversion of pravastatin to 3-alpha-5-beta-dihydroxy pravastatin in entercoytes
   Proton [endoplasmic_reticulum] + 2 Nicotinamide Adenine Dinucleotide Phosphate - Reduced [endoplasmic_reticulum] + 2 Oxygen [endoplasmic_reticulum] + 0.228801 prot_A0A0G2JE14 [cytoplasm] + pravastatin [endoplasmic_reticulum] -> 3'-alpha,5'beta-dihydroxy-pravastatin / 3'-alpha5'beta6'beta-trihydroxy pravastatin [endoplasmic_reticulum] + 2 Water [endoplasmic_reticulum] + 2 Nicotinamide Adenine Dinucleotide Phosphate [endoplasmic_reticulum]
   Genes: Cyp3a59

711. Conversion of pravastatin to 3-alpha-5-beta-dihydroxy pravastatin in entercoytes
   Proton [endoplasmic_reticulum] + 2 Nicotinamide Adenine Dinucleotide Phosphate - Reduced [endoplasmic_reticulum] + 2 Oxygen [endoplasmic_reticulum] + 1.23229 prot_D3YYZ0 [cytoplasm] + pravastatin [endoplasmic_reticulum] -> 3'-alpha,5'beta-dihydroxy-pravastatin / 3'-alpha5'beta6'beta-trihydroxy pravastatin [endoplasmic_reticulum] + 2 Water [endoplasmic_reticulum] + 2 Nicotinamide Adenine Dinucleotide Phosphate [endoplasmic_reticulum]
   Genes: Cyp3a57

712. Conversion of pravastatin to 3-alpha-5-beta-dihydroxy pravastatin in entercoytes
   Proton [endoplasmic_reticulum] + 2 Nicotinamide Adenine Dinucleotide Phosphate - Reduced [endoplasmic_reticulum] + 2 Oxygen [endoplasmic_reticulum] + 0.224103 prot_Q9JMA7 [cytoplasm] + pravastatin [endoplasmic_reticulum] -> 3'-alpha,5'beta-dihydroxy-pravastatin / 3'-alpha5'beta6'beta-trihydroxy pravastatin [endoplasmic_reticulum] + 2 Water [endoplasmic_reticulum] + 2 Nicotinamide Adenine Dinucleotide Phosphate [endoplasmic_reticulum]
   Genes: Cyp3a41b

713. Oxidation of pravastatin to 3-hydroxy pravastatin in hepatocytes
   Proton [endoplasmic_reticulum] + Nicotinamide Adenine Dinucleotide Phosphate - Reduced [endoplasmic_reticulum] + Oxygen [endoplasmic_reticulum] + 0.13059 prot_D3Z707 [cytoplasm] + pravastatin [endoplasmic_reticulum] -> 3'-S-hydroxy-pravastatin [endoplasmic_reticulum] + Water [endoplasmic_reticulum] + Nicotinamide Adenine Dinucleotide Phosphate [endoplasmic_reticulum]
   Genes: Cyp3a25

714. Oxidation of pravastatin to 3-hydroxy pravastatin in hepatocytes
   Proton [endoplasmic_reticulum] + Nicotinamide Adenine Dinucleotide Phosphate - Reduced [endoplasmic_reticulum] + Oxygen [endoplasmic_reticulum] + 86.0407 prot_Q99N16 [cytoplasm] + pravastatin [endoplasmic_reticulum] -> 3'-S-hydroxy-pravastatin [endoplasmic_reticulum] + Water [endoplasmic_reticulum] + Nicotinamide Adenine Dinucleotide Phosphate [endoplasmic_reticulum]
   Genes: Cyp4f18

715. Oxidation of pravastatin to 3-hydroxy pravastatin in hepatocytes
   Proton [endoplasmic_reticulum] + Nicotinamide Adenine Dinucleotide Phosphate - Reduced [endoplasmic_reticulum] + Oxygen [endoplasmic_reticulum] + 0.526455 prot_Q3UW87 [cytoplasm] + pravastatin [endoplasmic_reticulum] -> 3'-S-hydroxy-pravastatin [endoplasmic_reticulum] + Water [endoplasmic_reticulum] + Nicotinamide Adenine Dinucleotide Phosphate [endoplasmic_reticulum]
   Genes: Cyp3a13

716. Oxidation of pravastatin to 3-hydroxy pravastatin in hepatocytes
   Proton [endoplasmic_reticulum] + Nicotinamide Adenine Dinucleotide Phosphate - Reduced [endoplasmic_reticulum] + Oxygen [endoplasmic_reticulum] + 0.357375 prot_Q2KHL4 [cytoplasm] + pravastatin [endoplasmic_reticulum] -> 3'-S-hydroxy-pravastatin [endoplasmic_reticulum] + Water [endoplasmic_reticulum] + Nicotinamide Adenine Dinucleotide Phosphate [endoplasmic_reticulum]
   Genes: Cyp3a16

717. Oxidation of pravastatin to 3-hydroxy pravastatin in hepatocytes
   Proton [endoplasmic_reticulum] + Nicotinamide Adenine Dinucleotide Phosphate - Reduced [endoplasmic_reticulum] + Oxygen [endoplasmic_reticulum] + 3.34191 prot_Q9EQW4 [cytoplasm] + pravastatin [endoplasmic_reticulum] -> 3'-S-hydroxy-pravastatin [endoplasmic_reticulum] + Water [endoplasmic_reticulum] + Nicotinamide Adenine Dinucleotide Phosphate [endoplasmic_reticulum]
   Genes: Cyp3a44

718. Oxidation of pravastatin to 3-hydroxy pravastatin in hepatocytes
   Proton [endoplasmic_reticulum] + Nicotinamide Adenine Dinucleotide Phosphate - Reduced [endoplasmic_reticulum] + Oxygen [endoplasmic_reticulum] + 0.304686 prot_Q3UEN8 [cytoplasm] + pravastatin [endoplasmic_reticulum] -> 3'-S-hydroxy-pravastatin [endoplasmic_reticulum] + Water [endoplasmic_reticulum] + Nicotinamide Adenine Dinucleotide Phosphate [endoplasmic_reticulum]
   Genes: Cyp3a11

719. Oxidation of pravastatin to 3-hydroxy pravastatin in hepatocytes
   Proton [endoplasmic_reticulum] + Nicotinamide Adenine Dinucleotide Phosphate - Reduced [endoplasmic_reticulum] + Oxygen [endoplasmic_reticulum] + 0.228801 prot_A0A0G2JE14 [cytoplasm] + pravastatin [endoplasmic_reticulum] -> 3'-S-hydroxy-pravastatin [endoplasmic_reticulum] + Water [endoplasmic_reticulum] + Nicotinamide Adenine Dinucleotide Phosphate [endoplasmic_reticulum]
   Genes: Cyp3a59

720. Oxidation of pravastatin to 3-hydroxy pravastatin in hepatocytes
   Proton [endoplasmic_reticulum] + Nicotinamide Adenine Dinucleotide Phosphate - Reduced [endoplasmic_reticulum] + Oxygen [endoplasmic_reticulum] + 1.23229 prot_D3YYZ0 [cytoplasm] + pravastatin [endoplasmic_reticulum] -> 3'-S-hydroxy-pravastatin [endoplasmic_reticulum] + Water [endoplasmic_reticulum] + Nicotinamide Adenine Dinucleotide Phosphate [endoplasmic_reticulum]
   Genes: Cyp3a57

721. Oxidation of pravastatin to 3-hydroxy pravastatin in hepatocytes
   Proton [endoplasmic_reticulum] + Nicotinamide Adenine Dinucleotide Phosphate - Reduced [endoplasmic_reticulum] + Oxygen [endoplasmic_reticulum] + 0.224103 prot_Q9JMA7 [cytoplasm] + pravastatin [endoplasmic_reticulum] -> 3'-S-hydroxy-pravastatin [endoplasmic_reticulum] + Water [endoplasmic_reticulum] + Nicotinamide Adenine Dinucleotide Phosphate [endoplasmic_reticulum]
   Genes: Cyp3a41b

722. Oxidation of pravastatin to 3-hydroxy pravastatin in hepatocytes
   Proton [endoplasmic_reticulum] + Nicotinamide Adenine Dinucleotide Phosphate - Reduced [endoplasmic_reticulum] + Oxygen [endoplasmic_reticulum] + 38.9534 prot_Q99N19 [cytoplasm] + pravastatin [endoplasmic_reticulum] -> 3'-S-hydroxy-pravastatin [endoplasmic_reticulum] + Water [endoplasmic_reticulum] + Nicotinamide Adenine Dinucleotide Phosphate [endoplasmic_reticulum]
   Genes: Cyp4f13

723. Glucuronidation of pravastatin in hepatocytes
   0.910841 prot_standard [cytoplasm] + pravastatin [endoplasmic_reticulum] + Uridine-5'-Diphosphate-Glucuronate [endoplasmic_reticulum] -> Proton [endoplasmic_reticulum] + pravastatin glucuronide [endoplasmic_reticulum] + Uridine Diphosphate [endoplasmic_reticulum]

724. PVSGLUCitr
   pravastatin glucuronide [endoplasmic_reticulum] -> pravastatin glucuronide [cytoplasm]

725. PVSGLUCitr (reversible)
   pravastatin glucuronide [cytoplasm] -> pravastatin glucuronide [endoplasmic_reticulum]

726. Efflux of pravastatin glucuronide into bile
   Adenosine Triphosphate [cytoplasm] + Water [cytoplasm] + 10.0781 prot_Q9JL42 [cytoplasm] + pravastatin glucuronide [cytoplasm] -> Adenosine Diphosphate [cytoplasm] + Proton [cytoplasm] + Orthophosphate [cytoplasm] + pravastatin glucuronide [extracellular]
   Genes: Abcc2

727. Exit of pravastatin glucuronide into hepatic vein (reversible)
   pravastatin glucuronide [extracellular] -> pravastatin glucuronide [cytoplasm]

728. Efflux of pravastatin glucuronide into bile
   Adenosine Triphosphate [cytoplasm] + Water [cytoplasm] + 4.48543 prot_A0A0N4SWA2 [cytoplasm] + pravastatin glucuronide [cytoplasm] -> Adenosine Diphosphate [cytoplasm] + Proton [cytoplasm] + Orthophosphate [cytoplasm] + pravastatin glucuronide [extracellular]
   Genes: Abcg2

729. Efflux of pravastatin glucuronide into bile
   Adenosine Triphosphate [cytoplasm] + Water [cytoplasm] + 868.621 prot_Q9JL39 [cytoplasm] + pravastatin glucuronide [cytoplasm] -> Adenosine Diphosphate [cytoplasm] + Proton [cytoplasm] + Orthophosphate [cytoplasm] + pravastatin glucuronide [extracellular]
   Genes: Abcb11

730. Exit of pravastatin glucuronide into hepatic vein
   pravastatin glucuronide [cytoplasm] -> pravastatin glucuronide [extracellular]

731. PVSitr (reversible)
   pravastatin [endoplasmic_reticulum] -> pravastatin [cytoplasm]

732. Pravastatin exit into portal blood
   pravastatin [cytoplasm] -> pravastatin [extracellular]

733. Formation of triol metabolite of pravastatin in hepatocytes
   2 Proton [endoplasmic_reticulum] + 2 Nicotinamide Adenine Dinucleotide Phosphate - Reduced [endoplasmic_reticulum] + 2 Oxygen [endoplasmic_reticulum] + 0.13059 prot_D3Z707 [cytoplasm] + pravastatin [endoplasmic_reticulum] -> Hydrogen Peroxide [endoplasmic_reticulum] + 2 Nicotinamide Adenine Dinucleotide Phosphate [endoplasmic_reticulum] + triol metabolite of pravastatin [endoplasmic_reticulum]
   Genes: Cyp3a25

734. Oxidation of triol metabolite to 3-keto-5,6,-dihydroxy-pravastatin in hepatocytes
   Proton [endoplasmic_reticulum] + Nicotinamide Adenine Dinucleotide Phosphate - Reduced [endoplasmic_reticulum] + Oxygen [endoplasmic_reticulum] + 0.13059 prot_D3Z707 [cytoplasm] + triol metabolite of pravastatin [endoplasmic_reticulum] -> 3-keto-5,6,-dihydroxy-pravastatin [endoplasmic_reticulum] + 2 Water [endoplasmic_reticulum] + Nicotinamide Adenine Dinucleotide Phosphate [endoplasmic_reticulum]
   Genes: Cyp3a25

735. 56DHPVSitr
   3-keto-5,6,-dihydroxy-pravastatin [endoplasmic_reticulum] -> 3-keto-5,6,-dihydroxy-pravastatin [cytoplasm]

736. 56DHPVSitr (reversible)
   3-keto-5,6,-dihydroxy-pravastatin [cytoplasm] -> 3-keto-5,6,-dihydroxy-pravastatin [endoplasmic_reticulum]

737. Efflux of 3-keto-5,6,-dihydroxy-pravastatin into bile
   3-keto-5,6,-dihydroxy-pravastatin [cytoplasm] + Adenosine Triphosphate [cytoplasm] + Water [cytoplasm] + 0.312993 prot_Q9JL42 [cytoplasm] -> 3-keto-5,6,-dihydroxy-pravastatin [extracellular] + Adenosine Diphosphate [cytoplasm] + Proton [cytoplasm] + Orthophosphate [cytoplasm]
   Genes: Abcc2

738. Exit of 3-keto-5,6,-dihydroxy-pravastatin into hepatic vein (reversible)
   3-keto-5,6,-dihydroxy-pravastatin [extracellular] -> 3-keto-5,6,-dihydroxy-pravastatin [cytoplasm]

739. Efflux of 3-keto-5,6,-dihydroxy-pravastatin into bile
   3-keto-5,6,-dihydroxy-pravastatin [cytoplasm] + Adenosine Triphosphate [cytoplasm] + Water [cytoplasm] + 0.519734 prot_A0A0N4SWA2 [cytoplasm] -> 3-keto-5,6,-dihydroxy-pravastatin [extracellular] + Adenosine Diphosphate [cytoplasm] + Proton [cytoplasm] + Orthophosphate [cytoplasm]
   Genes: Abcg2

740. Efflux of 3-keto-5,6,-dihydroxy-pravastatin into bile
   3-keto-5,6,-dihydroxy-pravastatin [cytoplasm] + Adenosine Triphosphate [cytoplasm] + Water [cytoplasm] + 0.252205 prot_Q9JL39 [cytoplasm] -> 3-keto-5,6,-dihydroxy-pravastatin [extracellular] + Adenosine Diphosphate [cytoplasm] + Proton [cytoplasm] + Orthophosphate [cytoplasm]
   Genes: Abcb11

741. Exit of 3-keto-5,6,-dihydroxy-pravastatin into hepatic vein
   3-keto-5,6,-dihydroxy-pravastatin [cytoplasm] -> 3-keto-5,6,-dihydroxy-pravastatin [extracellular]

742. Oxidation of triol metabolite to 3-keto-5,6,-dihydroxy-pravastatin in hepatocytes
   Proton [endoplasmic_reticulum] + Nicotinamide Adenine Dinucleotide Phosphate - Reduced [endoplasmic_reticulum] + Oxygen [endoplasmic_reticulum] + 0.526455 prot_Q3UW87 [cytoplasm] + triol metabolite of pravastatin [endoplasmic_reticulum] -> 3-keto-5,6,-dihydroxy-pravastatin [endoplasmic_reticulum] + 2 Water [endoplasmic_reticulum] + Nicotinamide Adenine Dinucleotide Phosphate [endoplasmic_reticulum]
   Genes: Cyp3a13

743. Oxidation of triol metabolite to 3-keto-5,6,-dihydroxy-pravastatin in hepatocytes
   Proton [endoplasmic_reticulum] + Nicotinamide Adenine Dinucleotide Phosphate - Reduced [endoplasmic_reticulum] + Oxygen [endoplasmic_reticulum] + 0.357375 prot_Q2KHL4 [cytoplasm] + triol metabolite of pravastatin [endoplasmic_reticulum] -> 3-keto-5,6,-dihydroxy-pravastatin [endoplasmic_reticulum] + 2 Water [endoplasmic_reticulum] + Nicotinamide Adenine Dinucleotide Phosphate [endoplasmic_reticulum]
   Genes: Cyp3a16

744. Oxidation of triol metabolite to 3-keto-5,6,-dihydroxy-pravastatin in hepatocytes
   Proton [endoplasmic_reticulum] + Nicotinamide Adenine Dinucleotide Phosphate - Reduced [endoplasmic_reticulum] + Oxygen [endoplasmic_reticulum] + 3.34191 prot_Q9EQW4 [cytoplasm] + triol metabolite of pravastatin [endoplasmic_reticulum] -> 3-keto-5,6,-dihydroxy-pravastatin [endoplasmic_reticulum] + 2 Water [endoplasmic_reticulum] + Nicotinamide Adenine Dinucleotide Phosphate [endoplasmic_reticulum]
   Genes: Cyp3a44

745. Oxidation of triol metabolite to 3-keto-5,6,-dihydroxy-pravastatin in hepatocytes
   Proton [endoplasmic_reticulum] + Nicotinamide Adenine Dinucleotide Phosphate - Reduced [endoplasmic_reticulum] + Oxygen [endoplasmic_reticulum] + 0.304686 prot_Q3UEN8 [cytoplasm] + triol metabolite of pravastatin [endoplasmic_reticulum] -> 3-keto-5,6,-dihydroxy-pravastatin [endoplasmic_reticulum] + 2 Water [endoplasmic_reticulum] + Nicotinamide Adenine Dinucleotide Phosphate [endoplasmic_reticulum]
   Genes: Cyp3a11

746. Oxidation of triol metabolite to 3-keto-5,6,-dihydroxy-pravastatin in hepatocytes
   Proton [endoplasmic_reticulum] + Nicotinamide Adenine Dinucleotide Phosphate - Reduced [endoplasmic_reticulum] + Oxygen [endoplasmic_reticulum] + 0.228801 prot_A0A0G2JE14 [cytoplasm] + triol metabolite of pravastatin [endoplasmic_reticulum] -> 3-keto-5,6,-dihydroxy-pravastatin [endoplasmic_reticulum] + 2 Water [endoplasmic_reticulum] + Nicotinamide Adenine Dinucleotide Phosphate [endoplasmic_reticulum]
   Genes: Cyp3a59

747. Oxidation of triol metabolite to 3-keto-5,6,-dihydroxy-pravastatin in hepatocytes
   Proton [endoplasmic_reticulum] + Nicotinamide Adenine Dinucleotide Phosphate - Reduced [endoplasmic_reticulum] + Oxygen [endoplasmic_reticulum] + 1.23229 prot_D3YYZ0 [cytoplasm] + triol metabolite of pravastatin [endoplasmic_reticulum] -> 3-keto-5,6,-dihydroxy-pravastatin [endoplasmic_reticulum] + 2 Water [endoplasmic_reticulum] + Nicotinamide Adenine Dinucleotide Phosphate [endoplasmic_reticulum]
   Genes: Cyp3a57

748. Oxidation of triol metabolite to 3-keto-5,6,-dihydroxy-pravastatin in hepatocytes
   Proton [endoplasmic_reticulum] + Nicotinamide Adenine Dinucleotide Phosphate - Reduced [endoplasmic_reticulum] + Oxygen [endoplasmic_reticulum] + 0.224103 prot_Q9JMA7 [cytoplasm] + triol metabolite of pravastatin [endoplasmic_reticulum] -> 3-keto-5,6,-dihydroxy-pravastatin [endoplasmic_reticulum] + 2 Water [endoplasmic_reticulum] + Nicotinamide Adenine Dinucleotide Phosphate [endoplasmic_reticulum]
   Genes: Cyp3a41b

749. TRIPVSitr
   triol metabolite of pravastatin [endoplasmic_reticulum] -> triol metabolite of pravastatin [cytoplasm]

750. TRIPVSitr (reversible)
   triol metabolite of pravastatin [cytoplasm] -> triol metabolite of pravastatin [endoplasmic_reticulum]

751. Efflux of triol metabolite of pravastatin into bile
   Adenosine Triphosphate [cytoplasm] + Water [cytoplasm] + 0.312993 prot_Q9JL42 [cytoplasm] + triol metabolite of pravastatin [cytoplasm] -> Adenosine Diphosphate [cytoplasm] + Proton [cytoplasm] + Orthophosphate [cytoplasm] + triol metabolite of pravastatin [extracellular]
   Genes: Abcc2

752. Exit of triol metabolite of pravastatin into hepatic vein (reversible)
   triol metabolite of pravastatin [extracellular] -> triol metabolite of pravastatin [cytoplasm]

753. Efflux of triol metabolite of pravastatin into bile
   Adenosine Triphosphate [cytoplasm] + Water [cytoplasm] + 0.519734 prot_A0A0N4SWA2 [cytoplasm] + triol metabolite of pravastatin [cytoplasm] -> Adenosine Diphosphate [cytoplasm] + Proton [cytoplasm] + Orthophosphate [cytoplasm] + triol metabolite of pravastatin [extracellular]
   Genes: Abcg2

754. Efflux of triol metabolite of pravastatin into bile
   Adenosine Triphosphate [cytoplasm] + Water [cytoplasm] + 0.252205 prot_Q9JL39 [cytoplasm] + triol metabolite of pravastatin [cytoplasm] -> Adenosine Diphosphate [cytoplasm] + Proton [cytoplasm] + Orthophosphate [cytoplasm] + triol metabolite of pravastatin [extracellular]
   Genes: Abcb11

755. Exit of triol metabolite of pravastatin into hepatic vein
   triol metabolite of pravastatin [cytoplasm] -> triol metabolite of pravastatin [extracellular]

756. Formation of triol metabolite of pravastatin in hepatocytes
   2 Proton [endoplasmic_reticulum] + 2 Nicotinamide Adenine Dinucleotide Phosphate - Reduced [endoplasmic_reticulum] + 2 Oxygen [endoplasmic_reticulum] + 0.526455 prot_Q3UW87 [cytoplasm] + pravastatin [endoplasmic_reticulum] -> Hydrogen Peroxide [endoplasmic_reticulum] + 2 Nicotinamide Adenine Dinucleotide Phosphate [endoplasmic_reticulum] + triol metabolite of pravastatin [endoplasmic_reticulum]
   Genes: Cyp3a13

757. Formation of triol metabolite of pravastatin in hepatocytes
   2 Proton [endoplasmic_reticulum] + 2 Nicotinamide Adenine Dinucleotide Phosphate - Reduced [endoplasmic_reticulum] + 2 Oxygen [endoplasmic_reticulum] + 0.357375 prot_Q2KHL4 [cytoplasm] + pravastatin [endoplasmic_reticulum] -> Hydrogen Peroxide [endoplasmic_reticulum] + 2 Nicotinamide Adenine Dinucleotide Phosphate [endoplasmic_reticulum] + triol metabolite of pravastatin [endoplasmic_reticulum]
   Genes: Cyp3a16

758. Formation of triol metabolite of pravastatin in hepatocytes
   2 Proton [endoplasmic_reticulum] + 2 Nicotinamide Adenine Dinucleotide Phosphate - Reduced [endoplasmic_reticulum] + 2 Oxygen [endoplasmic_reticulum] + 3.34191 prot_Q9EQW4 [cytoplasm] + pravastatin [endoplasmic_reticulum] -> Hydrogen Peroxide [endoplasmic_reticulum] + 2 Nicotinamide Adenine Dinucleotide Phosphate [endoplasmic_reticulum] + triol metabolite of pravastatin [endoplasmic_reticulum]
   Genes: Cyp3a44

759. Formation of triol metabolite of pravastatin in hepatocytes
   2 Proton [endoplasmic_reticulum] + 2 Nicotinamide Adenine Dinucleotide Phosphate - Reduced [endoplasmic_reticulum] + 2 Oxygen [endoplasmic_reticulum] + 0.304686 prot_Q3UEN8 [cytoplasm] + pravastatin [endoplasmic_reticulum] -> Hydrogen Peroxide [endoplasmic_reticulum] + 2 Nicotinamide Adenine Dinucleotide Phosphate [endoplasmic_reticulum] + triol metabolite of pravastatin [endoplasmic_reticulum]
   Genes: Cyp3a11

760. Formation of triol metabolite of pravastatin in hepatocytes
   2 Proton [endoplasmic_reticulum] + 2 Nicotinamide Adenine Dinucleotide Phosphate - Reduced [endoplasmic_reticulum] + 2 Oxygen [endoplasmic_reticulum] + 0.228801 prot_A0A0G2JE14 [cytoplasm] + pravastatin [endoplasmic_reticulum] -> Hydrogen Peroxide [endoplasmic_reticulum] + 2 Nicotinamide Adenine Dinucleotide Phosphate [endoplasmic_reticulum] + triol metabolite of pravastatin [endoplasmic_reticulum]
   Genes: Cyp3a59

761. Formation of triol metabolite of pravastatin in hepatocytes
   2 Proton [endoplasmic_reticulum] + 2 Nicotinamide Adenine Dinucleotide Phosphate - Reduced [endoplasmic_reticulum] + 2 Oxygen [endoplasmic_reticulum] + 1.23229 prot_D3YYZ0 [cytoplasm] + pravastatin [endoplasmic_reticulum] -> Hydrogen Peroxide [endoplasmic_reticulum] + 2 Nicotinamide Adenine Dinucleotide Phosphate [endoplasmic_reticulum] + triol metabolite of pravastatin [endoplasmic_reticulum]
   Genes: Cyp3a57

762. Formation of triol metabolite of pravastatin in hepatocytes
   2 Proton [endoplasmic_reticulum] + 2 Nicotinamide Adenine Dinucleotide Phosphate - Reduced [endoplasmic_reticulum] + 2 Oxygen [endoplasmic_reticulum] + 0.224103 prot_Q9JMA7 [cytoplasm] + pravastatin [endoplasmic_reticulum] -> Hydrogen Peroxide [endoplasmic_reticulum] + 2 Nicotinamide Adenine Dinucleotide Phosphate [endoplasmic_reticulum] + triol metabolite of pravastatin [endoplasmic_reticulum]
   Genes: Cyp3a41b

763. Efflux of pitavastatin by BCRP from the enterocytes into lumen
   Adenosine Triphosphate [cytoplasm] + Water [cytoplasm] + 9.2481 prot_A0A0N4SWA2 [cytoplasm] + pitavastatin [cytoplasm] -> Adenosine Diphosphate [cytoplasm] + Proton [cytoplasm] + Orthophosphate [cytoplasm] + pitavastatin [extracellular]
   Genes: Abcg2

764. Efflux of pitavastatin from enterocytes into portal blood (reversible)
   pitavastatin [extracellular] -> pitavastatin [cytoplasm]

765. PTVSTitr
   pitavastatin [cytoplasm] -> pitavastatin [endoplasmic_reticulum]

766. Glucuronidation of pitavastatin in hepatocytes
   0.0116487 prot_Q63886 [cytoplasm] + pitavastatin [endoplasmic_reticulum] + 2 Uridine-5'-Diphosphate-Glucuronate [endoplasmic_reticulum] -> pitavastatin-glucuronide [endoplasmic_reticulum] + 2 Uridine Diphosphate [endoplasmic_reticulum]
   Genes: Ugt1a1

767. Spontaneous conversion of glucuronide to lactone form of pitavastatin in hepatocytes
   0.910841 prot_standard [cytoplasm] + pitavastatin-glucuronide [endoplasmic_reticulum] -> 2 D-Glucuronate [endoplasmic_reticulum] + pitavastatin-lactone [endoplasmic_reticulum]

768. PTVSTLACitr
   pitavastatin-lactone [endoplasmic_reticulum] -> pitavastatin-lactone [cytoplasm]

769. PTVSTLACitr (reversible)
   pitavastatin-lactone [cytoplasm] -> pitavastatin-lactone [endoplasmic_reticulum]

770. Hydrolysis of latone to free acid form of pitavastatin in hepatocytes
   2 Water [endoplasmic_reticulum] + 1.55739 prot_Q99JS7 [cytoplasm] + pitavastatin-lactone [endoplasmic_reticulum] -> 2 Proton [endoplasmic_reticulum] + pitavastatin [endoplasmic_reticulum]
   Genes: Pon3

771. Glucuronidation of pitavastatin in hepatocytes
   0.0116948 prot_P70691 [cytoplasm] + pitavastatin [endoplasmic_reticulum] + 2 Uridine-5'-Diphosphate-Glucuronate [endoplasmic_reticulum] -> pitavastatin-glucuronide [endoplasmic_reticulum] + 2 Uridine Diphosphate [endoplasmic_reticulum]
   Genes: Ugt1a2

772. Glucuronidation of pitavastatin in hepatocytes
   0.0117464 prot_Q3UEI8 [cytoplasm] + pitavastatin [endoplasmic_reticulum] + 2 Uridine-5'-Diphosphate-Glucuronate [endoplasmic_reticulum] -> pitavastatin-glucuronide [endoplasmic_reticulum] + 2 Uridine Diphosphate [endoplasmic_reticulum]
   Genes: Ugt2b35

773. Glucuronidation of pitavastatin in hepatocytes
   0.0113713 prot_B7ZP03 [cytoplasm] + pitavastatin [endoplasmic_reticulum] + 2 Uridine-5'-Diphosphate-Glucuronate [endoplasmic_reticulum] -> pitavastatin-glucuronide [endoplasmic_reticulum] + 2 Uridine Diphosphate [endoplasmic_reticulum]
   Genes: Ugt2b36

774. Glucuronidation of pitavastatin in hepatocytes
   0.0116537 prot_B2RT14 [cytoplasm] + pitavastatin [endoplasmic_reticulum] + 2 Uridine-5'-Diphosphate-Glucuronate [endoplasmic_reticulum] -> pitavastatin-glucuronide [endoplasmic_reticulum] + 2 Uridine Diphosphate [endoplasmic_reticulum]
   Genes: Ugt1a5

775. Glucuronidation of pitavastatin in hepatocytes
   0.0035425 prot_D3YZE6 [cytoplasm] + pitavastatin [endoplasmic_reticulum] + 2 Uridine-5'-Diphosphate-Glucuronate [endoplasmic_reticulum] -> pitavastatin-glucuronide [endoplasmic_reticulum] + 2 Uridine Diphosphate [endoplasmic_reticulum]
   Genes: Ugt1a6a

776. Glucuronidation of pitavastatin in hepatocytes
   16.8822 prot_D6RH94 [cytoplasm] + pitavastatin [endoplasmic_reticulum] + 2 Uridine-5'-Diphosphate-Glucuronate [endoplasmic_reticulum] -> pitavastatin-glucuronide [endoplasmic_reticulum] + 2 Uridine Diphosphate [endoplasmic_reticulum]
   Genes: Ugt1a7c

777. Glucuronidation of pitavastatin in hepatocytes
   0.0117348 prot_K9J7B2 [cytoplasm] + pitavastatin [endoplasmic_reticulum] + 2 Uridine-5'-Diphosphate-Glucuronate [endoplasmic_reticulum] -> pitavastatin-glucuronide [endoplasmic_reticulum] + 2 Uridine Diphosphate [endoplasmic_reticulum]
   Genes: Ugt1a6b

778. Oxidation of pitavastatin to pitavastatin-M13 in hepatocytes
   Proton [endoplasmic_reticulum] + Nicotinamide Adenine Dinucleotide Phosphate - Reduced [endoplasmic_reticulum] + 2 Oxygen [endoplasmic_reticulum] + 288.067 prot_D6RJ25 [cytoplasm] + pitavastatin [endoplasmic_reticulum] -> Hydrogen Peroxide [endoplasmic_reticulum] + Nicotinamide Adenine Dinucleotide Phosphate [endoplasmic_reticulum] + pitavastatin-M13 [endoplasmic_reticulum]
   Genes: Cyp2c66

779. PTVSTM13itr
   pitavastatin-M13 [endoplasmic_reticulum] -> pitavastatin-M13 [cytoplasm]

780. PTVSTM13itr (reversible)
   pitavastatin-M13 [cytoplasm] -> pitavastatin-M13 [endoplasmic_reticulum]

781. PTVSTM13te
   pitavastatin-M13 [cytoplasm] -> pitavastatin-M13 [extracellular]

782. PTVSTM13te (reversible)
   pitavastatin-M13 [extracellular] -> pitavastatin-M13 [cytoplasm]

783. Oxidation of pitavastatin to pitavastatin-M13 in hepatocytes
   Proton [endoplasmic_reticulum] + Nicotinamide Adenine Dinucleotide Phosphate - Reduced [endoplasmic_reticulum] + 2 Oxygen [endoplasmic_reticulum] + 0.127567 prot_Q148B1 [cytoplasm] + pitavastatin [endoplasmic_reticulum] -> Hydrogen Peroxide [endoplasmic_reticulum] + Nicotinamide Adenine Dinucleotide Phosphate [endoplasmic_reticulum] + pitavastatin-M13 [endoplasmic_reticulum]
   Genes: Cyp2c65

784. Oxidation of pitavastatin to pitavastatin-M13 in hepatocytes
   Proton [endoplasmic_reticulum] + Nicotinamide Adenine Dinucleotide Phosphate - Reduced [endoplasmic_reticulum] + 2 Oxygen [endoplasmic_reticulum] + 0.127608 prot_P56655 [cytoplasm] + pitavastatin [endoplasmic_reticulum] -> Hydrogen Peroxide [endoplasmic_reticulum] + Nicotinamide Adenine Dinucleotide Phosphate [endoplasmic_reticulum] + pitavastatin-M13 [endoplasmic_reticulum]
   Genes: Cyp2c38

Subsystem: Drug metabolism